cob(II)yrinate a,c-diamide biosynthesis II (late cobalt incorporation) in an organism or community that the file does not name
Subsystem of SRR22360818_bin.16 (ParkinsonLab/Chicken_microbiome), a genome-scale metabolic model of an organism or community that the file does not name. It holds 3 reactions and 1 gene.

reaction | equation | compartment | EC | gene rule | PMID
rxn02287_c0: S-Adenosyl-L-methionine:uroporphyrin-III C-methyltransferase | 2 S-Adenosyl-L-methionine + UroporphyrinogenIII <-> H+ + 2 S-Adenosyl-homocysteine + Precorrin 2 | cytosol | 2.1.1.107 | k141_12048_1708_410 | -
rxn05005_c0: S-adenosyl-L-methionine:uroporphyrinogen-III C-methyltransferase | S-Adenosyl-L-methionine + UroporphyrinogenIII <-> H+ + S-Adenosyl-homocysteine + Precorrin 1 | cytosol | 2.1.1.107 | k141_12048_1708_410 | -
rxn05006_c0: S-adenosyl-L-methionine:precorrin-1 C-methyltransferase | S-Adenosyl-L-methionine + Precorrin 1 <-> S-Adenosyl-homocysteine + Precorrin 2 | cytosol | 2.1.1.107 | k141_12048_1708_410 | -